Methane metabolism in Streptococcus anginosus C238
Subsystem of KBase model GCF_000463505.1, a genome-scale metabolic model of Streptococcus anginosus C238. It holds 3 reactions and 3 genes.
The model file names no subsystems; reactions are grouped by the subsystem or pathway that their identifiers have in BiGG, VMH, KEGG or MetaCyc, so a group may be only a fragment of its pathway.

1. ATP:D-fructose-6-phosphate 1-phosphotransferase, EC 2.7.1.11
   ATP + D-fructose-6-phosphate <-> ADP + H+ + D-fructose-1,6-bisphosphate  (cytosol)
   Genes: SANR_RS04240

2. D-Fructose-1,6-bisphosphate 1-phosphohydrolase, EC 3.1.3.11
   H2O + D-fructose-1,6-bisphosphate -> Phosphate + D-fructose-6-phosphate  (cytosol)
   Genes: SANR_RS03855

3. D-fructose-1,6-bisphosphate D-glyceraldehyde-3-phosphate-lyase (glycerone-phosphate-forming), EC 4.1.2.13
   D-fructose-1,6-bisphosphate <-> Glycerone-phosphate + Glyceraldehyde3-phosphate  (cytosol)
   Genes: SANR_RS01805